Phosphonate and phosphinate metabolism in [Clostridium] sp. CAG:7 (metagenomic species pangenome msp_0079)
Subsystem of Gut microbiome atlas model msp_0079, a genome-scale metabolic model of [Clostridium] sp. CAG:7 (metagenomic species pangenome msp_0079). It holds 4 reactions.
The model file names no subsystems; reactions are grouped by the subsystem or pathway that their identifiers have in BiGG, VMH, KEGG or MetaCyc, so a group may be only a fragment of its pathway.

- Phosphoenolpyruvate => H+ + 3-Phosphonopyruvate in the cytosol. Phosphoenolpyruvate 2,3-phosphonomutase (EC 5.4.2.9), no gene assigned.
- H+ + 3-Phosphonopyruvate => CO2 + Phosphonoacetaldehyde in the cytosol. 3-phosphonopyruvate carboxy-lyase (EC 4.1.1.82), no gene assigned.
- Pyruvate + Ciliatine <=> L-Alanine + Phosphonoacetaldehyde in the cytosol. (2-Aminoethyl)phosphonate:pyruvate aminotransferase (EC 2.6.1.37), no gene assigned.
- Acetyl-CoA + Demethylphosphinothricin <=> CoA + N-Adpt in the cytosol. acetyl-CoA:demethylphosphinothricin N-acetyltransferase (EC 2.3.1.-, 2.3.1.183), no gene assigned.